KBase model GCF_000015585.1: Phenylalanine, tyrosine and tryptophan biosynthesis
Organism: Halorhodospira halophila SL1
18 reactions and 16 genes.
The model file names no subsystems; reactions are grouped by the subsystem or pathway that their identifiers have in BiGG, VMH, KEGG or MetaCyc, so a group may be only a fragment of its pathway.

- ATP + Shikimate <-> ADP + H+ + 3-phosphoshikimate in the cytosol. ATP:shikimate 3-phosphotransferase (EC 2.7.1.71), encoded by HHAL_RS11410. KEGG R02412.
- Phosphoenolpyruvate + 3-phosphoshikimate <-> Phosphate + 5-O--1-Carboxyvinyl-3-phosphoshikimate in the cytosol. Phosphoenolpyruvate:3-phosphoshikimate 5-O-(1-carboxyvinyl)-transferase (EC 2.5.1.19), encoded by HHAL_RS02875. KEGG R03460.
- 5-O--1-Carboxyvinyl-3-phosphoshikimate -> Phosphate + Chorismate in the cytosol. 5-O-(1-Carboxyvinyl)-3-phosphoshikimate phosphate-lyase (chorismate-forming) (EC 4.2.3.5), encoded by HHAL_RS09150. KEGG R01714.
- L-Glutamine + Chorismate -> Pyruvate + L-Glutamate + H+ + Anthranilate in the cytosol. Chorismate pyruvate-lyase (amino-accepting) (EC 4.1.3.27), encoded by HHAL_RS10520 and HHAL_RS10515. KEGG R00986.
- Anthranilate + PRPP -> PPi + H+ + N-5-phosphoribosyl-anthranilate in the cytosol. N-(5-Phospho-D-ribosyl)anthranilate:pyrophosphate phosphoribosyl-transferase (EC 2.4.2.18), encoded by HHAL_RS10510. KEGG R01073.
- N-5-phosphoribosyl-anthranilate <-> 1-(2-carboxyphenylamino)-1-deoxyribulose 5-phosphate in the cytosol. N-(5-Phospho-beta-D-ribosyl)anthranilate ketol-isomerase (EC 5.3.1.24), encoded by HHAL_RS09105. KEGG R03509.
- H+ + 1-(2-carboxyphenylamino)-1-deoxyribulose 5-phosphate -> H2O + CO2 + Indoleglycerol phosphate in the cytosol. 1-(2-Carboxyphenylamino)-1-deoxy-D-ribulose-5-phosphate carboxy-lyase(cyclizing) (EC 4.1.1.48), encoded by HHAL_RS10505. KEGG R03508.
- Indoleglycerol phosphate <-> Glyceraldehyde3-phosphate + indol in the cytosol. (1S,2R)-1-C-(indol-3-yl)glycerol 3-phosphate D-glyceraldehyde-3-phosphate-lyase (EC 4.1.2.8, 4.2.1.20), encoded by HHAL_RS09095 and HHAL_RS09100. KEGG R02340.
- L-Serine + indol -> H2O + L-Tryptophan in the cytosol. L-serine hydro-lyase (adding indole; L-tryptophan-forming) (EC 4.2.1.122, 4.2.1.20), encoded by HHAL_RS09095 and HHAL_RS09100. KEGG R00674.
- NH3 + Chorismate -> H2O + Pyruvate + H+ + Anthranilate in the cytosol. chorismate pyruvate-lyase (amino-accepting; anthranilate-forming) (EC 4.1.3.27), encoded by HHAL_RS10520 and HHAL_RS10515. KEGG R00985.
- Chorismate -> Prephenate in the cytosol. Chorismate pyruvatemutase (EC 5.4.99.5), no gene assigned. KEGG R01715.
- NAD + Prephenate -> NADH + CO2 + p-hydroxyphenylpyruvate in the cytosol. Prephenate:NAD+ oxidoreductase(decarboxylating) (EC 1.3.1.12), encoded by HHAL_RS02880. KEGG R01728.
- NADP + Prephenate -> NADPH + CO2 + p-hydroxyphenylpyruvate in the cytosol. Prephenate:NADP+ oxidoreductase(decarboxylating) (EC 1.3.1.13), encoded by HHAL_RS02880. KEGG R01730.
- H+ + Prephenate -> H2O + CO2 + Phenylpyruvate in the cytosol. prephenate hydro-lyase (decarboxylating; phenylpyruvate-forming) (EC 4.2.1.51, 4.2.1.91), encoded by HHAL_RS02890. KEGG R01373.
- NADP + Shikimate <-> NADPH + H+ + 3-Dehydroshikimate in the cytosol. Shikimate:NADP+ 3-oxidoreductase (EC 1.1.1.25, 1.1.1.282), encoded by HHAL_RS05380. KEGG R02413.
- H2O + Phosphoenolpyruvate + D-Erythrose4-phosphate -> Phosphate + DAHP in the cytosol. Phosphoenolpyruvate:D-erythrose-4-phosphate C-(1-carboxyvinyl)transferase (phosphate hydrolysing, 2-carboxy-2-oxoethyl-forming) (EC 2.5.1.54, 4.1.2.15), encoded by HHAL_RS05085. KEGG R01826.
- DAHP -> Phosphate + 5-Dehydroquinate in the cytosol. 2-Dehydro-3-deoxy-D-arabino-heptonate 7-phosphate phosphate-lyase (cyclyzing) (EC 4.2.3.4), encoded by HHAL_RS11405. KEGG R03083.
- 5-Dehydroquinate -> H2O + 3-Dehydroshikimate in the cytosol. 3-Dehydroquinate hydro-lyase (EC 4.2.1.10), encoded by HHAL_RS11800. KEGG R03084.

Genes: HHAL_RS09095, HHAL_RS09100, HHAL_RS11410, HHAL_RS02880, HHAL_RS11405, HHAL_RS10520, HHAL_RS10515, HHAL_RS05380, HHAL_RS02890, HHAL_RS09150, HHAL_RS09105, HHAL_RS10510, HHAL_RS02875, HHAL_RS11800, HHAL_RS05085, HHAL_RS10505